Glyoxylate and dicarboxylate metabolism in Lactobacillus paracasei subsp paracasei ATCC 25302
Subsystem of AGORA2 Lactobacillus paracasei subsp paracasei ATCC 25302, a genome-scale metabolic model of Lactobacillus paracasei subsp paracasei ATCC 25302, version 2.01. It holds 10 reactions and 7 genes.
Reactions are grouped by the subsystem they have in other AGORA2 strains.

1. Glycolaldehyde dehydrogenase, EC 1.2.1.21
   glycolaldehyde + H2O + NAD+ <=> glycolate + 2 H+ + NADH  (cytoplasm)
   Genes: 525337.3.peg.1392

2. Glycolate oxidase, EC 1.1.3.15
   glycolate + O2 => glyoxylate + Hydrogen peroxide  (cytoplasm)
   Genes: 525337.3.peg.1482

3. Glycolate dehydrogenase (NAD), EC 1.1.1.26
   glyoxylate + H+ + NADH => glycolate + NAD+  (cytoplasm)
   Genes: 525337.3.peg.2681

4. Glycolate oxidase, EC 1.1.3.15
   glycolate + Ubiquinone-8 => glyoxylate + Ubiquinol-8  (cytoplasm)
   Genes: 525337.3.peg.1482

5. Glycolate Dehydrogenase (NADP), EC 1.1.1.79
   glyoxylate + H+ + NADPH => glycolate + NADP+  (cytoplasm)
   Genes: 525337.3.peg.2681

6. Glycolate oxidase, EC 1.1.3.15
   glycolate + Menaquinone 8 => glyoxylate + Menaquinol 8  (cytoplasm)
   Genes: 525337.3.peg.1482

7. Glycolate oxidase, EC 1.1.3.15
   2-Demethylmenaquinone 8 + glycolate => 2-Demethylmenaquinol 8 + glyoxylate  (cytoplasm)
   Genes: 525337.3.peg.1482

8. Phosphoglycolate Phosphatase, EC 3.1.3.18
   2-phosphonatoglycolate(3-) + H2O => glycolate + phosphate  (cytoplasm)
   Genes: 525337.3.peg.2473 or 525337.3.peg.272 or 525337.3.peg.953

9. tartronate semialdehyde reductase irreversible
   2-Hydroxy-3-oxopropanoate + H+ + NADH => D-glycerate + NAD+  (cytoplasm)
   Genes: 525337.3.peg.2719

10. tartronate semialdehyde reductase, NADP, EC 1.1.1.60
   2-Hydroxy-3-oxopropanoate + H+ + NADPH <=> D-glycerate + NADP+  (cytoplasm)
   Genes: 525337.3.peg.2719